One subsystem of EMBL GEMs Kandleria vitulina DSM 20405, a genome-scale metabolic model of Kandleria vitulina DSM 20405: 9 reactions and 5 genes.
The model file names no subsystems; reactions are grouped by the subsystem or pathway that their identifiers have in BiGG, VMH, KEGG or MetaCyc, so a group may be only a fragment of its pathway.

1. Formate-tetrahydrofolate ligase, EC 6.3.4.3
   ATP + Formate + 5,6,7,8-Tetrahydrofolate => 10-Formyltetrahydrofolate + ADP + Phosphate  (cytosol)
   Genes: WP_029072433.1

2. Methenyltetrahydrofolate cyclohydrolase, EC 3.5.4.9
   H2O + 5,10-Methenyltetrahydrofolate <=> 10-Formyltetrahydrofolate + H+  (cytosol)
   Genes: WP_029072433.1 or WP_031589504.1

3. Glycolaldehyde dehydrogenase, EC 1.2.1.21
   Glycolaldehyde + H2O + NAD+ => Glycolate + 2 H+ + NADH  (cytosol)
   Genes: WP_031589910.1

4. Methylenetetrahydrofolate dehydrogenase (NADP), EC 1.5.1.5
   5,10-Methylenetetrahydrofolate + NADP+ <=> 5,10-Methenyltetrahydrofolate + NADPH  (cytosol)
   Genes: WP_031589504.1

5. 5,10-methylenetetrahydrofolate reductase (NADH), EC 1.5.1.20
   2 H+ + 5,10-Methylenetetrahydrofolate + NADH => 5-Methyltetrahydrofolate + NAD+  (cytosol)
   Genes: WP_031590076.1

6. 5,10-methylenetetrahydrofolate reductase (NADH), EC 1.5.1.20
   H+ + 5,10-Methylenetetrahydrofolate + NADH => 5-Methyltetrahydrofolate + NAD+  (cytosol)
   Genes: WP_031590076.1

7. 5 10 methylenetetrahydrofolatereductase  NADPH, EC 1.5.1.20
   2 H+ + 5,10-Methylenetetrahydrofolate + NADPH => 5-Methyltetrahydrofolate + NADP+  (cytosol)
   Genes: WP_031590076.1

8. Dihydrofolate reductase
   7,8-Dihydrofolate + NADP+ <=> NADPH + Folate  (cytosol)
   Genes: WP_029070093.1

9. Folate reductase, EC 1.5.1.3
   NADPH + Folate => 7,8-Dihydrofolate + NADP+  (cytosol)
   Genes: WP_029070093.1

Genes: WP_029070093.1, WP_029072433.1, WP_031589910.1, WP_031589504.1, WP_031590076.1

Subsystem: Folate Metabolism